One subsystem of 121 (SBRG/bigg_models), a genome-scale metabolic model of an organism or community that the file does not name: 4 reactions and 4 genes.

1. Glyoxalate carboligase, EC 4.1.1.47
   H+ + 2 Glyoxylate -> CO2 + 2-Hydroxy-3-oxopropanoate  (cytosol)
   Genes: E2348C_0441

2. Glycerate kinase, EC 2.7.1.31
   (R)-Glycerate + ATP -> ADP + H+ + 3-Phospho-D-glycerate  (cytosol)
   Genes: E2348C_0447

3. Glycolate dehydrogenase (NAD), EC 1.1.1.26, 1.1.1.29, 1.1.1.79
   H+ + NADH + Glyoxylate -> NAD+ + Glycolate  (cytosol)
   Genes: E2348C_3805 or E2348C_1123

4. Glycolate dehydrogenase (NADP), EC 1.1.1.79
   NADPH + H+ + Glyoxylate -> NADP+ + Glycolate  (cytosol)
   Genes: E2348C_1123 or E2348C_3805

Genes: E2348C_0441, E2348C_0447, E2348C_3805, E2348C_1123

Subsystem: Glyoxylate Metabolism